agita_genomic (mishakula-group/Dechloromonas_agitata_GSM): ethylbenzene degradation (anaerobic)
Organism: an organism or community that the file does not name
18 reactions and 1 gene.

1. Succinyl-CoA:acetyl-CoA C-acyltransferase (3OXCOAT), EC 2.3.1.16
   CoA-c0 + 3-Oxoadipyl-CoA-c0 → Acetyl-CoA-c0 + Succinyl-CoA-c0  (cytosol)
   Genes: NZ_KI912532_1_2268105_2269373
   KEGG R00829; MetaNetX MNXR94967

2. acetyl-CoA:propanoyl-CoA 2-C-acetyltransferase (ACACT10m), EC 2.3.1.16
   Acetyl-CoA-c0 + Propionyl-CoA-c0 ⇌ CoA-c0 + 2-Methylacetoacetyl-CoA-c0  (cytosol)
   Genes: NZ_KI912532_1_2268105_2269373
   KEGG R00927; MetaNetX MNXR95195

3. butanoyl-CoA:acetyl-CoA C-butanoyltransferase (ACACT2), EC 2.3.1.16
   Acetyl-CoA-c0 + Butyryl-CoA-c0 ⇌ CoA-c0 + 3-Oxohexanoyl-CoA-c0  (cytosol)
   Genes: NZ_KI912532_1_2268105_2269373
   KEGG R01177; MetaNetX MNXR95196

4. Octanoyl-CoA:acetyl-CoA C-acyltransferase (ACACT4m), EC 2.3.1.16
   Acetyl-CoA-c0 + Octanoyl-CoA-c0 ⇌ CoA-c0 + 3-Oxodecanoyl-CoA-c0  (cytosol)
   Genes: NZ_KI912532_1_2268105_2269373
   KEGG R03778; MetaNetX MNXR95198

5. myristoyl-CoA:acetylCoA C-myristoyltransferase (ACACT7m), EC 2.3.1.16
   Acetyl-CoA-c0 + Myristoyl-CoA-c0 ⇌ CoA-c0 + 3-Oxopalmitoyl-CoA-c0  (cytosol)
   Genes: NZ_KI912532_1_2268105_2269373
   KEGG R03991; MetaNetX MNXR95203

6. Decanoyl-CoA:acetyl-CoA C-acyltransferase (ACACT5r_1), EC 2.3.1.16
   Acetyl-CoA-c0 + Decanoyl-CoA-c0 ⇌ CoA-c0 + 3-Oxododecanoyl-CoA-c0  (cytosol)
   Genes: NZ_KI912532_1_2268105_2269373
   KEGG R04742; MetaNetX MNXR95200

7. Hexanoyl-CoA:acetyl-CoA C-acyltransferase (rxn03248_c0), EC 2.3.1.16
   Acetyl-CoA-c0 + Hexanoyl-CoA ⇌ CoA-c0 + 3-Oxooctanoyl-CoA-c0  (cytosol)
   Genes: NZ_KI912532_1_2268105_2269373
   KEGG R04747; MetaNetX MNXR109092

8. rxn03796 (rxn03796_c0), EC 2.3.1.16
   CoA-c0 + Benzoyl acetyl-CoA ⇌ H+-c0 + Acetyl-CoA-c0 + Benzoyl-CoA-c0  (cytosol)
   Genes: NZ_KI912532_1_2268105_2269373
   KEGG R05506; MetaNetX MNXR109642

9. Acyl-CoA:acetyl-CoA C-acyltransferase (KATp), EC 2.3.1.16
   Acetyl-CoA-c0 + Acyl-CoA-c0 ⇌ CoA-c0 + 3-Oxoacyl-CoA-c0  (cytosol)
   Genes: NZ_KI912532_1_2268105_2269373
   KEGG R00391; MetaNetX MNXR100928

10. Lauroyl-CoA:acetyl-CoA C-acyltransferase (ACACT6m), EC 2.3.1.16
   Acetyl-CoA-c0 + Lauroyl-CoA-c0 ⇌ CoA-c0 + 3-Oxotetradecanoyl-CoA-c0  (cytosol)
   Genes: NZ_KI912532_1_2268105_2269373
   KEGG R03858; MetaNetX MNXR95201

11. rxn07681 (rxn07681_c0), EC 2.3.1.16
   Acetyl-CoA-c0 + OPC6-CoA ⇌ CoA-c0 + 3-Oxo-OPC8-CoA  (cytosol)
   Genes: NZ_KI912532_1_2268105_2269373
   KEGG R07891; MetaNetX MNXR111474

12. rxn07685 (rxn07685_c0), EC 2.3.1.16
   Acetyl-CoA-c0 + OPC4-CoA ⇌ CoA-c0 + 3-Oxo-OPC6-CoA  (cytosol)
   Genes: NZ_KI912532_1_2268105_2269373
   KEGG R07895; MetaNetX MNXR111478

13. rxn07689 (rxn07689_c0), EC 2.3.1.16
   Acetyl-CoA-c0 + (+)-7-Isojasmonic acid CoA ⇌ CoA-c0 + 3-Oxo-OPC4-CoA  (cytosol)
   Genes: NZ_KI912532_1_2268105_2269373
   KEGG R07899; MetaNetX MNXR111482

14. rxn07727 (rxn07727_c0), EC 2.3.1.16
   Acetyl-CoA-c0 + (4Z,7Z,10Z,13Z,16Z,19Z)-Docosahexaenoyl-CoA ⇌ CoA-c0 + (6Z,9Z,12Z,15Z,18Z,21Z)-3-Oxotetracosahexa-6,9,12,15,18,21-enoyl-CoA  (cytosol)
   Genes: NZ_KI912532_1_2268105_2269373
   KEGG R07937; MetaNetX MNXR111520

15. rxn07743 (rxn07743_c0), EC 2.3.1.16
   Acetyl-CoA-c0 + (4Z,7Z,10Z,13Z,16Z)-Docosapentaenoyl-CoA ⇌ CoA-c0 + (6Z,9Z,12Z,15Z,18Z)-3-Oxotetracosapenta-6,9,12,15,18-enoyl-CoA  (cytosol)
   Genes: NZ_KI912532_1_2268105_2269373
   KEGG R07953; MetaNetX MNXR111536

16. 7-methyl-3-oxo-6-octenoyl-CoA:acetyl-CoA C-acyltransferase (rxn07880_c0), EC 2.3.1.16
   CoA-c0 + 7-Methyl-3-oxo-6-octenoyl-CoA ⇌ Acetyl-CoA-c0 + 5-Methylhex-4-enoyl-CoA  (cytosol)
   Genes: NZ_KI912532_1_2268105_2269373
   KEGG R08091; MetaNetX MNXR111670

17. 3-methylcrotonyl-CoA:acetyl-CoA C-acyltransferase (rxn07884_c0), EC 2.3.1.16
   CoA-c0 + 5-Methyl-3-oxo-4-hexenoyl-CoA ⇌ H+-c0 + Acetyl-CoA-c0 + Dimethylacryloyl-CoA-c0  (cytosol)
   Genes: NZ_KI912532_1_2268105_2269373
   KEGG R08095; MetaNetX MNXR111674

18. 3-ketoacyl-CoA thiolase (rxn08767_c0), EC 2.3.1.16
   CoA-c0 + 3-Oxostearoyl-CoA-c0 → H+-c0 + Acetyl-CoA-c0 + Palmitoyl-CoA-c0  (cytosol)
   Genes: NZ_KI912532_1_2268105_2269373